Thiamine metabolism in Streptococcus cristatus LRIIBV4
Subsystem of AGORA2 Streptococcus cristatus LRIIBV4, a genome-scale metabolic model of Streptococcus cristatus LRIIBV4, version 2.01. It holds 4 reactions and 3 genes.

- 4-Amino-5-hydroxymethyl-2-methylpyrimidine + ATP → 4-Amino-2-methyl-5-phosphomethylpyrimidine + ADP + H+ in the cytosol. hydroxymethylpyrimidine kinase (ATP) (EC 2.7.1.49), encoded by ADF95_RS09720. MetaNetX MNXR2985.
- 4-Amino-2-methyl-5-phosphomethylpyrimidine + ATP → 2-Methyl-4-amino-5-hydroxymethylpyrimidine diphosphate + ADP in the cytosol. phosphomethylpyrimidine kinase (EC 2.7.4.7), encoded by ADF95_RS09720. MetaNetX MNXR69768.
- ATP + L-cysteine + 1-deoxy-D-xylulose 5-phosphate + L-tyrosine → 4-Hydroxy-benzyl alcohol + 4-Methyl-5-(2-phosphoethyl)-thiazole + L-alanine + AMP + CO2 + H2O + H+ + Diphosphate in the cytosol. thiazole phosphate synthesis, encoded by unknown genes and ADF95_RS07485 and unknown genes. MetaNetX MNXR69971.
- ATP + Thiamin → AMP + H+ + Thiamine diphosphate in the cytosol. Thiamin Pyrophosphokinase (Ec 2.7.6.2), encoded by ADF95_RS05910. KEGG R00619; MetaNetX MNXR104886.

Genes: ADF95_RS09720, ADF95_RS07485, ADF95_RS05910